One subsystem of Genome-scale model of Yarrowia lipolytica W29 (yhong075-sketch/iyali26_gem), a genome-scale metabolic model of Yarrowia lipolytica: 3 reactions and 5 genes.

- hydrogen peroxide + TRX1 -> 2 H2O + TRX1-disulphide in the cytoplasm. hydrogen peroxide reductase (thioredoxin) (EC 1.11.1.24), encoded by YALI1_B19932g and YALI1_F02309g. MetaNetX MNXR146538.
- hydrogen peroxide + TRX1 -> 2 H2O + TRX1-disulphide in the mitochondria. hydrogen peroxide reductase (thioredoxin) (EC 1.11.1.16, 1.11.1.15), encoded by (YALI1_F11583g and YALI1_F02309g) or YALI1_E27791g. MetaNetX MNXR146538.
- hydrogen peroxide + TRX1 -> 2 H2O + TRX1-disulphide in the peroxisome. hydrogen peroxide reductase (thioredoxin) (EC 1.11.1.16, 1.11.1.15), encoded by COBRAProtein432 and YALI1_F02309g. MetaNetX MNXR146538.

Genes: YALI1_B19932g, YALI1_F02309g, YALI1_F11583g, YALI1_E27791g, COBRAProtein432

Subsystem: Thioredoxin